EMBL GEMs Ruminococcus faecis JCM 15917: Reactions with no subsystem
Organism: Ruminococcus faecis JCM 15917
10 reactions and 5 genes.

reaction | equation | compartment | EC | gene rule | PMID
ALCD4y: Alcohol dehydrogenase (butanol) NADP depnedent | Nicotinamide adenine dinucleotide phosphate + Butanol => Butanal + H+ + Nicotinamide adenine dinucleotide phosphate - reduced | cytosol | 1.1.1, 1.1.1.-, 1.1.1.1 | ACZ47Z_RS08155 | -
CYSLY3: Cysteine lyase (nadph) | L-Cysteine + H+ + Nicotinamide adenine dinucleotide phosphate - reduced => L-Alanine + Hydrogen sulfide + Nicotinamide adenine dinucleotide phosphate | cytosol | - | WP_054751532.1 | -
Growth: Biomass reaction | 0.000215957 10-Formyltetrahydrofolate + 0.497466 L-Alanine + 0.000215957 S-Adenosyl-L-methionine + 0.286451 L-Arginine + 0.233442 L-Asparagine + 0.233442 L-Aspartate + 52.4155 ATP + 0.00504062 Calcium + 0.00504062 Chloride + 0.000557809 Coenzyme A + 9.68419e-05 Co2+ + 0.129292 CTP + 0.000686609 Cu2+ + 0.0886878 L-Cysteine + 0.0253397 DATP + 0.0261638 DCTP + 0.0261638 DGTP + 0.0253397 DTTP + 0.000215957 Flavin adenine dinucleotide oxidized + 0.00650293 Fe2+ + 0.00756142 Fe3+ + 0.254849 L-Glutamine + 0.254849 L-Glutamate + 0.59329 Glycine + 0.208303 GTP + 47.0666 H2O + 0.0917461 L-Histidine + 0.281354 L-Isoleucine + 0.189029 Potassium + 0.436303 L-Leucine + 0.332324 L-Lysine + 0.148832 L-Methionine + 0.00840103 Magnesium + 0.000215957 5,10-Methylenetetrahydrofolate + 0.000669178 Mn2+ + 9.68419e-05 Menaquinol 8 + 0.00177318 Nicotinamide adenine dinucleotide + 0.000432883 Nicotinamide adenine dinucleotide phosphate + 0.179414 L-Phenylalanine + 0.214074 L-Proline + 0.000215957 Pyridoxal 5'-phosphate + 0.000215957 Riboflavin + 0.208977 L-Serine + 0.004201 Sulfate + 0.000215957 5,6,7,8-Tetrahydrofolate + 0.000215957 Thiamine diphosphate + 0.245675 L-Threonine + 0.0550478 L-Tryptophan + 0.133541 L-Tyrosine + 0.0968419 Undecaprenyl-diphospho-N-acetylmuramoyl-(N-acetylglucosamine)-L-ala-D-glu-meso-2,6-diaminopimeloyl-D-ala-D-ala + 0.139553 UTP + 0.409798 L-Valine + 0.000330231 Zinc => 52.2462 ADP + 52.2462 H+ + 52.242 Phosphate + 0.749462 Diphosphate | cytosol | - | - | -
FLDO: NAD(P)H-flavin oxidoreductase | Reduced FMN + Nicotinamide adenine dinucleotide phosphate => FMN + H+ + Nicotinamide adenine dinucleotide phosphate - reduced | cytosol | 1.5.1.39 | - | -
KARA1i: Acetohydroxy acid isomeroreductase | (S)-2-Acetolactate + H+ + Nicotinamide adenine dinucleotide phosphate - reduced => (R)-2,3-Dihydroxy-3-methylbutanoate + Nicotinamide adenine dinucleotide phosphate | cytosol | 1.1.1.86 | ilvC | -
NCTPPRT: Nicotinate phosphoribosyltransferase | Nicotinate D-ribonucleotide + Diphosphate <=> H+ + Nicotinate + 5-Phospho-alpha-D-ribose 1-diphosphate | cytosol | - | - | -
PGM_1: Phosphoglycerate mutase | 3-Phospho-D-glycerate <=> D-Glycerate 2-phosphate | cytosol | 5.4.2.12 | gpmI | -
SDPTAi: Succinyldiaminopimelate transaminase | L-Glutamate + N-Succinyl-2-L-amino-6-oxoheptanedioate => 2-Oxoglutarate + N-Succinyl-LL-2,6-diaminoheptanedioate | cytosol | 2.6.1.17 | - | -
FRNDPR2r_1: Ferredoxin : nadp reductase | H+ + Nicotinamide adenine dinucleotide - reduced + 2 Nicotinamide adenine dinucleotide phosphate + Ferredoxin (reduced form 4:2) => Nicotinamide adenine dinucleotide + 2 Nicotinamide adenine dinucleotide phosphate - reduced + Ferredoxin (oxidized form 4:2) | cytosol | - | gltA | -
POR_2: Pyruvate synthase | Coenzyme A + Pyruvate + Ferredoxin (oxidized form 4:2) <=> Acetyl-CoA + CO2 + H+ + Ferredoxin (reduced form 4:2) | cytosol | - | - | -